A1 (SystemsBioinformatics/pub-data): map00550
Organism: an organism or community that the file does not name
13 reactions and 10 genes.

- H2O + Three disacharide linked murein units (pentapeptide crosslinked tetrapeptide (A2pm->D-ala) tetrapeptide corsslinked tetrapeptide (A2pm->D-ala)) (middle of chain) → D-Alanine + Three disacharide linked murein units (tetrapeptide crosslinked tetrapeptide (A2pm->D-ala) & tetrapeptide corsslinked tetrapeptide (A2pm->D-ala)) (middle of chain) in the periplasm. Murein D,D-carboxypeptidase (murein5px4px4p) (periplasm) (EC 3.4.16.4), encoded by (BP1051) or (BP0102).
- ATP C10H12N5O13P3 + 2 D-Alanine ⇌ D-Alanyl-D-alanine + ADP C10H12N5O10P2 + Phosphate + H+ in the cytosol. D-alanine-D-alanine ligase (reversible) (EC 6.3.2.4), encoded by BP3021.
- Undecaprenyl phosphate + UDP-N-acetylmuramoyl-L-alanyl-D-glutamyl-meso-2,6-diaminopimeloyl-D-alanyl-D-alanine → Undecaprenyl-diphospho-N-acetylmuramoyl-L-alanyl-D-glutamyl-meso-2,6-diaminopimeloyl-D-alanyl-D-alanine + UMP C9H11N2O9P in the cytosol. Phospho-N-acetylmuramoyl-pentapeptide-transferase (meso-2,6-diaminopimelate) (EC 2.7.8.13), encoded by BP3026.
- Undecaprenyl-diphospho-N-acetylmuramoyl-L-alanyl-D-glutamyl-meso-2,6-diaminopimeloyl-D-alanyl-D-alanine + UDP-N-acetyl-D-glucosamine → Undecaprenyl-diphospho-N-acetylmuramoyl-(N-acetylglucosamine)-L-ala-D-glu-meso-2,6-diaminopimeloyl-D-ala-D-ala + H+ + UDP C9H11N2O12P2 in the cytosol. UDP-N-acetylglucosamine-N-acetylmuramyl-(pentapeptide)pyrophosphoryl-undecaprenol N-acetylglucosamine transferase (EC 2.4.1.227), encoded by BP3023.
- Two linked disacharide pentapeptide murein units (uncrosslinked, middle of chain) + H2O → Two linked disacharide pentapeptide and tetrapeptide murein units (uncrosslinked, middle of chain) + D-Alanine in the periplasm. Murein D,D-carboxypeptidase (murein5p5p) (periplasm) (EC 3.4.16.4), encoded by (BP1051) or (BP0102).
- H2O + Two linked disacharide pentapeptide and tetrapeptide murein units (uncrosslinked, middle of chain) → D-Alanine + Two linked disacharide tetrapeptide murein units (uncrosslinked, middle of chain) in the periplasm. Murein D,D-carboxypeptidase (murein5p4p) (periplasm) (EC 3.4.16.4), encoded by (BP1051) or (BP0102).
- Two disacharide linked murein units, pentapeptide crosslinked tetrapeptide (A2pm->D-ala) (middle of chain) + H2O → Two disacharide linked murein units, tetrapeptide corsslinked tetrapeptide (A2pm->D-ala) (middle of chain) + D-Alanine in the periplasm. Murein D,D-carboxypeptidase (murein5px4p) (periplasm) (EC 3.4.16.4), encoded by (BP1051) or (BP0102).
- Two linked disacharide pentapeptide and tripeptide murein units (uncrosslinked, middle of chain) + H2O → D-Alanine + Two linked disacharide tetrapeptide and tripeptide murein units (uncrosslinked, middle of chain) in the periplasm. Murein D,D-carboxypeptidase (murein5p3p) (periplasm) (EC 3.4.16.4), encoded by (BP1051) or (BP0102).
- Phosphoenolpyruvate + UDP-N-acetyl-D-glucosamine → Phosphate + UDP-N-acetyl-3-O-(1-carboxyvinyl)-D-glucosamine in the cytosol. UDP-N-acetylglucosamine 1-carboxyvinyltransferase (EC 2.5.1.7), encoded by BP3766.
- H+ + UDP-N-acetyl-3-O-(1-carboxyvinyl)-D-glucosamine + Nicotinamide adenine dinucleotide phosphate - reduced → Nicotinamide adenine dinucleotide phosphate + UDP-N-acetylmuramate in the cytosol. UDP-N-acetylenolpyruvoylglucosamine reductase (EC 1.3.1.98), encoded by BP2510.
- L-Alanine + ATP C10H12N5O13P3 + UDP-N-acetylmuramate → ADP C10H12N5O10P2 + H+ + Phosphate + UDP-N-acetylmuramoyl-L-alanine in the cytosol. UDP-N-acetylmuramoyl-L-alanine synthetase (EC 6.3.2.8), encoded by BP3022.
- ATP C10H12N5O13P3 + D-Glutamate + UDP-N-acetylmuramoyl-L-alanine → ADP C10H12N5O10P2 + Phosphate + H+ + UDP-N-acetylmuramoyl-L-alanyl-D-glutamate in the cytosol. UDP-N-acetylmuramoyl-L-alanyl-D-glutamate synthetase (EC 6.3.2.9), encoded by BP3025.
- ATP C10H12N5O13P3 + UDP-N-acetylmuramoyl-L-alanyl-D-glutamate + Meso-2,6-Diaminoheptanedioate → H+ + ADP C10H12N5O10P2 + UDP-N-acetylmuramoyl-L-alanyl-D-gamma-glutamyl-meso-2,6-diaminopimelate + Phosphate in the cytosol. UDP-N-acetylmuramoyl-L-alanyl-D-glutamyl-meso-2,6-diaminopimelate synthetase (EC 6.3.2.13), encoded by BP3027.